One subsystem of output_orthofinder_from_sf301 (PaulineGHG/aucomana), a genome-scale metabolic model of an organism or community that the file does not name: 4 reactions and 4 genes.

1. (3R)-hydroxymyristol acyl carrier protein dehydratase
   a (3R)-3-hydroxyacyl-[acyl-carrier protein] → H2O + a trans-2-enoyl-[acyl-carrier protein]  (cytosol)
   Genes: c0217

2. enoyl-[acyl-carrier-protein] reductase (NADH)
   a trans-2-enoyl-[acyl-carrier protein] + NADH + H+ → a 2,3,4-saturated fatty acyl-[acp] + NAD+  (cytosol)
   Genes: c1759

3. 3-oxoacyl-[acyl-carrier-protein] synthase I
   a 2,3,4-saturated fatty acyl-[acp] + a malonyl-[acp] + H+ → a 3-oxoacyl-[acp] + CO2 + a soluble [acyl-carrier protein]  (cytosol)
   Genes: (c1365) or (c2869)

4. 2,3,4-saturated fatty acyl-[acp] dehydrogenase
   NADPH + a trans-2-enoyl-[acyl-carrier protein] + H+ → a 2,3,4-saturated fatty acyl-[acp] + NADP+  (cytosol)
   Genes: c1759

Subsystem: fatty acid elongation -- saturated